A KEGG organism pathway
Organism: Acinetobacter nosocomialis (Prokaryotes > Bacteria > other Gammaproteobacteria > Acinetobacter) (part 8 of 8)
Genes are placed on KEGG's reference pathway by orthology. The organism may not use every step.

Further reactions
  sn-Glycerol 3-phosphate <=> Glycerone phosphate. sn-Glycerol 3-phosphate + FAD <=> Glycerone phosphate + FADH2 (R00848, EC 1.1.5.3). Catalysed by glycerol-3-phosphate dehydrogenase: RR32_04165.
  1-Organyl-2-lyso-sn-glycero-3-phosphocholine <=> 1-Radyl-2-acyl-sn-glycero-3-phosphocholine. 1-Radyl-2-acyl-sn-glycero-3-phosphocholine + H2O <=> 1-Organyl-2-lyso-sn-glycero-3-phosphocholine + Carboxylate (R07387, EC 3.1.1.4). Catalysed by phospholipase A1/A2: RR32_08260.
  1,2-Diacyl-sn-glycerol <=> Phosphatidate. ATP + 1,2-Diacyl-sn-glycerol <=> ADP + Phosphatidate (R02240, EC 2.7.1.107). Catalysed by diacylglycerol kinase (ATP): RR32_04195.
  Ethanolamine <=> Acetaldehyde. Ethanolamine <=> Acetaldehyde + Ammonia (R00749, EC 4.3.1.7). Catalysed by ethanolamine ammonia-lyase large subunit: RR32_07325; ethanolamine ammonia-lyase small subunit: RR32_07320.
  CDP-diacylglycerol <=> Phosphatidylglycerophosphate. CDP-diacylglycerol + sn-Glycerol 3-phosphate <=> CMP + Phosphatidylglycerophosphate (R01801, EC 2.7.8.5). Catalysed by CDP-diacylglycerol---glycerol-3-phosphate 3-phosphatidyltransferase: RR32_16515.
  Phosphatidylglycerophosphate <=> Phosphatidylglycerol. Phosphatidylglycerophosphate + H2O <=> Phosphatidylglycerol + Orthophosphate (R02029, EC 3.1.3.27). Catalysed by phosphatidylglycerophosphatase A: RR32_00440.
  Cardiolipin <=> Phosphatidylglycerol. Phosphatidylglycerol + Phosphatidylethanolamine <=> Cardiolipin + Ethanolamine (R11062, EC 2.7.8.-). Catalysed by cardiolipin synthase C: RR32_02680, RR32_09075.
  D-Glucose 6-phosphate <=> D-Fructose 6-phosphate (R00771, EC 5.3.1.9). Catalysed by glucose-6-phosphate isomerase: RR32_17710.
  Cys-Gly <=> Glycine + L-Cysteine. Cys-Gly + H2O <=> L-Cysteine + Glycine (R00899, EC 3.4.11.1, 3.4.11.2, 3.4.13.-). Catalysed by leucyl aminopeptidase: RR32_16915; aminopeptidase N: RR32_07385; dipeptidase D: RR32_06270.
  Glutathione <=> R-S-Glutathione. RX + Glutathione <=> Halide + R-S-Glutathione (R03522, EC 2.5.1.18). Catalysed by glutathione S-transferase: RR32_07410, RR32_10480, RR32_10855, RR32_12330, RR32_12345, RR32_12820, RR32_16035, RR32_17325, RR32_18345.
  R-S-Cysteinylglycine <=> S-Substituted L-cysteine. R-S-Cysteinylglycine + H2O <=> S-Substituted L-cysteine + Glycine (R04951, EC 3.4.11.1, 3.4.11.2, 3.4.13.-). Catalysed by leucyl aminopeptidase: RR32_16915; aminopeptidase N: RR32_07385; dipeptidase D: RR32_06270.
  Glutathione disulfide <=> Glutathione. Hydrogen peroxide + 2 Glutathione <=> Glutathione disulfide + 2 H2O (R00274, EC 1.11.1.9). Catalysed by glutathione peroxidase: RR32_10585, RR32_17220.
  L-Fuculose 1-phosphate <=> Glycerone phosphate. L-Fuculose 1-phosphate <=> Glycerone phosphate + (S)-Lactaldehyde (R02262, EC 4.1.2.17). Catalysed by L-fuculose-phosphate aldolase: RR32_16980.
  Nitroalkane <=> Nitrite. Ethylnitronate + Oxygen + Reduced FMN <=> Acetaldehyde + Nitrite + FMN + H2O (R00025, EC 1.13.12.16). Catalysed by nitronate monooxygenase: RR32_05160.
  (R)-Malate <=> Pyruvate. (R)-Malate + NAD+ <=> Pyruvate + CO2 + NADH + H+ (R00215, EC 1.1.1.83). Catalysed by tartrate dehydrogenase/decarboxylase / D-malate dehydrogenase: RR32_13950.
  4-Hydroxy-2-oxoglutarate <=> Glyoxylate. 4-Hydroxy-2-oxoglutarate <=> Pyruvate + Glyoxylate (R00470, EC 4.1.3.42). Catalysed by 2-dehydro-3-deoxyphosphogluconate aldolase / (4S)-4-hydroxy-2-oxoglutarate aldolase: RR32_15615.
  L-Asparagine <=> L-Aspartate. L-Asparagine + H2O <=> L-Aspartate + Ammonia (R00485, EC 3.5.1.1, 3.5.1.38). Catalysed by L-asparaginase: RR32_15930; glutamin-(asparagin-)ase: RR32_10605.
  ITP <=> IMP. ITP + H2O <=> IMP + Diphosphate (R00720, EC 3.6.1.66). Catalysed by XTP/dITP diphosphohydrolase: RR32_15695; nucleoside triphosphate diphosphatase: RR32_15155.
  ITP <=> IDP. ATP + IDP <=> ADP + ITP (R00722, EC 2.7.4.6). Catalysed by nucleoside-diphosphate kinase: RR32_15555.
  Ethanol <=> Acetaldehyde. Ethanol + NADP+ <=> Acetaldehyde + NADPH + H+ (R00746, EC 1.1.1.2). Catalysed by alcohol/geraniol dehydrogenase (NADP+): RR32_00225.
  Ethanol <=> Acetaldehyde. Ethanol + NAD+ <=> Acetaldehyde + NADH + H+ (R00754, EC 1.1.1.1). Catalysed by alcohol dehydrogenase: RR32_03890, RR32_07655; S-(hydroxymethyl)glutathione dehydrogenase / alcohol dehydrogenase: RR32_09050, RR32_18300; alcohol dehydrogenase: RR32_07350.
  ADP-ribose <=> D-Ribose 5-phosphate. ADP-ribose + H2O <=> AMP + D-Ribose 5-phosphate (R01054, EC 3.6.1.13, 3.6.1.-). Catalysed by ADP-ribose diphosphatase: RR32_16810.
  O-Acetyl-L-homoserine <=> L-Homocysteine. O-Acetyl-L-homoserine + Hydrogen sulfide <=> L-Homocysteine + Acetate (R01287, EC 2.5.1.49). Catalysed by O-acetylhomoserine (thiol)-lyase: RR32_01405.
  Acyl-[acyl-carrier protein] <=> trans-2,3-Dehydroacyl-[acyl-carrier protein]. Acyl-[acyl-carrier protein] + NADP+ <=> trans-2,3-Dehydroacyl-[acyl-carrier protein] + NADPH + H+ (R01404, EC 1.3.1.10). Catalysed by enoyl-[acyl-carrier protein] reductase I: RR32_15475.
  D-Xylonate <=> 2-Dehydro-3-deoxy-D-xylonate. D-Xylonate <=> 2-Dehydro-3-deoxy-D-xylonate + H2O (R02429, EC 4.2.1.82). Catalysed by xylonate dehydratase: RR32_08820.
  Cob(I)alamin <=> Cobamide coenzyme. ATP + Cob(I)alamin <=> Triphosphate + Cobamide coenzyme (R01492, EC 2.5.1.17). Catalysed by cob(I)alamin adenosyltransferase: RR32_02995.
  Deoxycytidine <=> dCMP. dCMP + H2O <=> Deoxycytidine + Orthophosphate (R01664, EC 3.1.3.5). Catalysed by 5'-nucleotidase: RR32_09130; 5'/3'-nucleotidase: RR32_05465.
  Pyridoxal <=> Pyridoxine. Pyridoxine + NADP+ <=> Pyridoxal + NADPH + H+ (R01708, EC 1.1.1.65). Catalysed by pyridoxine 4-dehydrogenase: RR32_12105.
  Pyridoxal <=> Pyridoxamine. Pyridoxamine + H2O + Oxygen <=> Pyridoxal + Ammonia + Hydrogen peroxide (R01710, EC 1.4.3.5). Catalysed by pyridoxamine 5'-phosphate oxidase: RR32_00825.
  Pyridoxal <=> Pyridoxine. Pyridoxine + Oxygen <=> Pyridoxal + Hydrogen peroxide (R01711, EC 1.4.3.5). Catalysed by pyridoxamine 5'-phosphate oxidase: RR32_00825.
  (R)-S-Lactoylglutathione <=> (R)-Lactate. (R)-S-Lactoylglutathione + H2O <=> Glutathione + (R)-Lactate (R01736, EC 3.1.2.6). Catalysed by hydroxyacylglutathione hydrolase: RR32_06870, RR32_16150.
  2-Keto-D-gluconic acid <=> D-Gluconic acid. D-Gluconic acid + NADP+ <=> 2-Keto-D-gluconic acid + NADPH + H+ (R01739, EC 1.1.1.215). Catalysed by glyoxylate/hydroxypyruvate/2-ketogluconate reductase: RR32_06385.
  O-Acetyl-L-homoserine <=> L-Homoserine. Acetyl-CoA + L-Homoserine <=> CoA + O-Acetyl-L-homoserine (R01776, EC 2.3.1.31). Catalysed by homoserine O-acetyltransferase/O-succinyltransferase: RR32_15680.
  Quinate <=> 3-Dehydroquinate. Quinate + PQQ <=> PQQH2 + 3-Dehydroquinate (R01873, EC 1.1.5.8). Catalysed by quinate dehydrogenase (quinone): RR32_08455.
  O-Acetyl-L-homoserine <=> L-Homocysteine. O-Acetyl-L-homoserine + Thiosulfate + Thioredoxin + H+ <=> L-Homocysteine + Sulfite + Thioredoxin disulfide + Acetate (R02026). Catalysed by O-acetylhomoserine (thiol)-lyase: RR32_01405.
  Arachidonate <=> Phosphatidylcholine. Phosphatidylcholine + H2O <=> 1-Acyl-sn-glycero-3-phosphocholine + Arachidonate (R01317, EC 3.1.1.4). Catalysed by phospholipase A1/A2: RR32_08260.
  Nicotinamide-beta-riboside <=> Nicotinamide D-ribonucleotide. Nicotinamide D-ribonucleotide + H2O <=> Nicotinamide-beta-riboside + Orthophosphate (R02323, EC 3.1.3.5). Catalysed by 5'-nucleotidase: RR32_09130; 5'/3'-nucleotidase: RR32_05465.
  Nicotinamide D-ribonucleotide <=> NAD+. NAD+ + H2O <=> AMP + Nicotinamide D-ribonucleotide (R00103, EC 3.6.1.22, 3.6.1.9). Catalysed by NAD+ diphosphatase: RR32_03680, RR32_12865; nucleoside triphosphate diphosphatase: RR32_15155.
  Nicotinamide D-ribonucleotide <=> Nicotinamide. Nicotinamide D-ribonucleotide + Diphosphate <=> Nicotinamide + 5-Phospho-alpha-D-ribose 1-diphosphate (R01271, EC 2.4.2.12). Catalysed by nicotinamide phosphoribosyltransferase: RR32_08885.
  Nicotinamide D-ribonucleotide <=> Nicotinate D-ribonucleotide. Nicotinamide D-ribonucleotide + H2O <=> Nicotinate D-ribonucleotide + Ammonia (R02322, EC 3.5.1.42). Catalysed by nicotinamide-nucleotide amidase: RR32_10995, RR32_12385.
  Deoxyuridine <=> dUMP. dUMP + H2O <=> Deoxyuridine + Orthophosphate (R02102, EC 3.1.3.5). Catalysed by 5'-nucleotidase: RR32_09130; 5'/3'-nucleotidase: RR32_05465.
  (R)-S-Lactoylglutathione <=> Methylglyoxal. (R)-S-Lactoylglutathione <=> Glutathione + Methylglyoxal (R02530, EC 4.4.1.5). Catalysed by lactoylglutathione lyase: RR32_05490.
  beta-D-Fructose 6-phosphate <=> alpha-D-Glucose 6-phosphate. alpha-D-Glucose 6-phosphate <=> beta-D-Fructose 6-phosphate (R02740, EC 5.3.1.9). Catalysed by glucose-6-phosphate isomerase: RR32_17710.
  3-Oxoacyl-[acyl-carrier protein] <=> (3R)-3-Hydroxyacyl-[acyl-carrier protein]. (3R)-3-Hydroxyacyl-[acyl-carrier protein] + NADP+ <=> 3-Oxoacyl-[acyl-carrier protein] + NADPH + H+ (R02767, EC 1.1.1.100). Catalysed by 3-oxoacyl-[acyl-carrier protein] reductase: fabG, RR32_08555, RR32_10870, RR32_11895, RR32_14105.
  (3R)-3-Hydroxyacyl-[acyl-carrier protein] <=> trans-2,3-Dehydroacyl-[acyl-carrier protein]. (3R)-3-Hydroxyacyl-[acyl-carrier protein] <=> trans-2,3-Dehydroacyl-[acyl-carrier protein] + H2O (R10208, EC 4.2.1.59). Catalysed by 3-hydroxyacyl-[acyl-carrier-protein] dehydratase: RR32_07985.
  UDP-N-acetylmuramoyl-L-alanine <=> UDP-N-acetylmuramoyl-L-alanyl-D-glutamate. ATP + UDP-N-acetylmuramoyl-L-alanine + D-Glutamate <=> ADP + Orthophosphate + UDP-N-acetylmuramoyl-L-alanyl-D-glutamate (R02783, EC 6.3.2.9). Catalysed by UDP-N-acetylmuramoylalanine--D-glutamate ligase: murD (RR32_16835).
  UDP-N-acetylmuramoyl-L-alanyl-gamma-D-glutamyl-L-lysine <=> UDPMurNAc(oyl-L-Ala-D-gamma-Glu-L-Lys-D-Ala-D-Ala). ATP + UDP-N-acetylmuramoyl-L-alanyl-gamma-D-glutamyl-L-lysine + D-Alanyl-D-alanine <=> ADP + Orthophosphate + UDPMurNAc(oyl-L-Ala-D-gamma-Glu-L-Lys-D-Ala-D-Ala) (R04573, EC 6.3.2.10). Catalysed by UDP-N-acetylmuramoyl-tripeptide--D-alanyl-D-alanine ligase: RR32_01580.
  UDPMurNAc(oyl-L-Ala-D-gamma-Glu-L-Lys-D-Ala-D-Ala) <=> MurAc(oyl-L-Ala-D-gamma-Glu-L-Lys-D-Ala-D-Ala)-diphospho-undecaprenol. UDPMurNAc(oyl-L-Ala-D-gamma-Glu-L-Lys-D-Ala-D-Ala) + di-trans,poly-cis-Undecaprenyl phosphate <=> UMP + MurAc(oyl-L-Ala-D-gamma-Glu-L-Lys-D-Ala-D-Ala)-diphospho-undecaprenol (R05629, EC 2.7.8.13). Catalysed by phospho-N-acetylmuramoyl-pentapeptide-transferase: RR32_01585.
  MurAc(oyl-L-Ala-D-gamma-Glu-L-Lys-D-Ala-D-Ala)-diphospho-undecaprenol <=> Undecaprenyl-diphospho-N-acetylmuramoyl-(N-acetylglucosamine)-L-alanyl-gamma-D-glutamyl-L-lysyl-D-alanyl-D-alanine. MurAc(oyl-L-Ala-D-gamma-Glu-L-Lys-D-Ala-D-Ala)-diphospho-undecaprenol + UDP-N-acetyl-alpha-D-glucosamine <=> Undecaprenyl-diphospho-N-acetylmuramoyl-(N-acetylglucosamine)-L-alanyl-gamma-D-glutamyl-L-lysyl-D-alanyl-D-alanine + UDP (R05662, EC 2.4.1.227). Catalysed by UDP-N-acetylglucosamine--N-acetylmuramyl-(pentapeptide) pyrophosphoryl-undecaprenol N-acetylglucosamine transferase: murG.
  XTP <=> Xanthosine 5'-phosphate. XTP + H2O <=> Xanthosine 5'-phosphate + Diphosphate (R02720, EC 3.6.1.66). Catalysed by XTP/dITP diphosphohydrolase: RR32_15695.
  Pantetheine <=> Pantetheine 4'-phosphate. ATP + Pantetheine <=> ADP + Pantetheine 4'-phosphate (R02971, EC 2.7.1.33). Catalysed by type III pantothenate kinase: RR32_14225.
  UDP-N-acetylmuramoyl-L-alanine <=> UDP-N-acetylmuramate. ATP + UDP-N-acetylmuramate + L-Alanine <=> ADP + Orthophosphate + UDP-N-acetylmuramoyl-L-alanine (R03193, EC 6.3.2.8). Catalysed by UDP-N-acetylmuramate--alanine ligase: murC (RR32_00745).
  2-Carboxy-2,5-dihydro-5-oxofuran-2-acetate <=> 3-Carboxy-cis,cis-muconate (R03307, EC 5.5.1.2). Catalysed by 3-carboxy-cis,cis-muconate cycloisomerase: RR32_08410.
  3-Carboxy-cis,cis-muconate <=> 3,4-Dihydroxybenzoate. 3,4-Dihydroxybenzoate + Oxygen <=> 3-Carboxy-cis,cis-muconate (R01631, EC 1.13.11.3). Catalysed by protocatechuate 3,4-dioxygenase, alpha subunit: RR32_08435; protocatechuate 3,4-dioxygenase, beta subunit: RR32_08430.
  2-Carboxy-2,5-dihydro-5-oxofuran-2-acetate <=> 2-Oxo-2,3-dihydrofuran-5-acetate. 2-Carboxy-2,5-dihydro-5-oxofuran-2-acetate <=> 2-Oxo-2,3-dihydrofuran-5-acetate + CO2 (R03470, EC 4.1.1.44). Catalysed by 4-carboxymuconolactone decarboxylase: RR32_05750, RR32_06665, RR32_08425.
  3'-AMP <=> Adenosine. 3'-AMP + H2O <=> Adenosine + Orthophosphate (R01562, EC 3.1.3.6). Catalysed by 5'/3'-nucleotidase: RR32_05465.
  3'-UMP <=> Uridine. 3'-UMP + H2O <=> Uridine + Orthophosphate (R01877, EC 3.1.3.6). Catalysed by 5'/3'-nucleotidase: RR32_05465.
  Carbamate <=> Carbamoyl phosphate. ATP + Carbamate <=> ADP + Carbamoyl phosphate (R01395, EC 6.3.5.5). Catalysed by carbamoyl-phosphate synthase large subunit: carB; carbamoyl-phosphate synthase small subunit: RR32_04070.
  L-Selenocysteine <=> L-Alanine + Hydrogen selenide. L-Selenocysteine + Reduced acceptor <=> Hydrogen selenide + L-Alanine + Acceptor (R03599, EC 4.4.1.16). Catalysed by cysteine desulfurase / selenocysteine lyase: RR32_10890.
  Linoleate <=> Phosphatidylcholine. Phosphatidylcholine + H2O <=> 1-Acyl-sn-glycero-3-phosphocholine + Linoleate (R07064, EC 3.1.1.4). Catalysed by phospholipase A1/A2: RR32_08260.
  Glutaminyl-tRNA <=> L-Glutamine. ATP + L-Glutamine + tRNA(Gln) <=> AMP + Diphosphate + Glutaminyl-tRNA (R03652, EC 6.1.1.18). Catalysed by glutaminyl-tRNA synthetase: RR32_07310.
  Phylloquinone <=> Phylloquinol. Phylloquinone + NADH + H+ <=> Phylloquinol + NAD+ (R03816, EC 1.6.5.2). Catalysed by NAD(P)H dehydrogenase (quinone): RR32_03535; NAD(P)H dehydrogenase (quinone): RR32_02435, RR32_03880, RR32_13985; NAD(P)H dehydrogenase (quinone): RR32_08725.
  Glutaminyl-tRNA <=> L-Glutamyl-tRNA(Gln). Glutaminyl-tRNA + L-Glutamate + Orthophosphate + ADP <=> L-Glutamyl-tRNA(Gln) + L-Glutamine + ATP + H2O (R03905, EC 6.3.5.7). Catalysed by aspartyl-tRNA(Asn)/glutamyl-tRNA(Gln) amidotransferase subunit A: RR32_03475; aspartyl-tRNA(Asn)/glutamyl-tRNA(Gln) amidotransferase subunit B: gatB (RR32_03470); aspartyl-tRNA(Asn)/glutamyl-tRNA(Gln) amidotransferase subunit C: RR32_03480.
  3'-CMP <=> Cytidine. 3'-CMP + H2O <=> Cytidine + Orthophosphate (R02370, EC 3.1.3.6). Catalysed by 5'/3'-nucleotidase: RR32_05465.
  3-Hydroxyisovaleryl-CoA <=> 3-Methylcrotonyl-CoA. 3-Hydroxyisovaleryl-CoA <=> 3-Methylcrotonyl-CoA + H2O (R04137, EC 4.2.1.17). Catalysed by enoyl-CoA hydratase: RR32_11140, RR32_11355, RR32_17495; 3-hydroxyacyl-CoA dehydrogenase / enoyl-CoA hydratase / 3-hydroxybutyryl-CoA epimerase: RR32_03115; 3-hydroxyacyl-CoA dehydrogenase / enoyl-CoA hydratase / 3-hydroxybutyryl-CoA epimerase / enoyl-CoA isomerase: fadB.
  2-Aminoethylphosphonate <=> Phosphonoacetaldehyde. 2-Aminoethylphosphonate + Pyruvate <=> Phosphonoacetaldehyde + L-Alanine (R04152, EC 2.6.1.37). Catalysed by 2-aminoethylphosphonate-pyruvate transaminase: RR32_11210.
  (2S,3S)-3-Hydroxy-2-methylbutanoyl-CoA <=> 2-Methylacetoacetyl-CoA. (2S,3S)-3-Hydroxy-2-methylbutanoyl-CoA + NAD+ <=> 2-Methylacetoacetyl-CoA + NADH + H+ (R04203, EC 1.1.1.35). Catalysed by 3-hydroxyacyl-CoA dehydrogenase / enoyl-CoA hydratase / 3-hydroxybutyryl-CoA epimerase: RR32_03115; 3-hydroxyacyl-CoA dehydrogenase / enoyl-CoA hydratase / 3-hydroxybutyryl-CoA epimerase / enoyl-CoA isomerase: fadB.
  (2S,3S)-3-Hydroxy-2-methylbutanoyl-CoA <=> 2-Methylbut-2-enoyl-CoA. (2S,3S)-3-Hydroxy-2-methylbutanoyl-CoA <=> 2-Methylbut-2-enoyl-CoA + H2O (R04204, EC 4.2.1.17). Catalysed by enoyl-CoA hydratase: RR32_11140, RR32_11355, RR32_17495; 3-hydroxyacyl-CoA dehydrogenase / enoyl-CoA hydratase / 3-hydroxybutyryl-CoA epimerase: RR32_03115; 3-hydroxyacyl-CoA dehydrogenase / enoyl-CoA hydratase / 3-hydroxybutyryl-CoA epimerase / enoyl-CoA isomerase: fadB.
  2-Methylbut-2-enoyl-CoA <=> (S)-2-Methylbutanoyl-CoA. (S)-2-Methylbutanoyl-CoA + Acceptor <=> 2-Methylbut-2-enoyl-CoA + Reduced acceptor (R03172, EC 1.3.8.1, 1.3.8.7). Catalysed by butyryl-CoA dehydrogenase: RR32_17500; acyl-CoA dehydrogenase: RR32_02555, RR32_08490, RR32_09790, RR32_12630.
  O-1-Alk-1-enyl-2-acyl-sn-glycero-3-phosphoethanolamine <=> 1-Alkenyl-2-acylglycerol. O-1-Alk-1-enyl-2-acyl-sn-glycero-3-phosphoethanolamine + H2O <=> 1-Alkenyl-2-acylglycerol + Ethanolamine phosphate (R07381, EC 3.1.4.3). Catalysed by phospholipase C: RR32_07645, RR32_17830.
  Phenylpropanoate <=> cis-3-(Carboxy-ethyl)-3,5-cyclo-hexadiene-1,2-diol. Phenylpropanoate + Oxygen + NADH + H+ <=> cis-3-(Carboxy-ethyl)-3,5-cyclo-hexadiene-1,2-diol + NAD+ (R06782, EC 1.14.12.19). Catalysed by 3-phenylpropionate/trans-cinnamate dioxygenase ferredoxin reductase component: RR32_13380.
  L-Selenocystathionine <=> Selenohomocysteine. L-Selenocystathionine + H2O <=> Selenohomocysteine + Ammonia + Pyruvate (R04941, EC 4.4.1.13). Catalysed by cysteine-S-conjugate beta-lyase: RR32_02170, RR32_11875.
  Selenohomocysteine <=> L-Selenomethionine. Selenohomocysteine + 5-Methyltetrahydropteroyltri-L-glutamate <=> L-Selenomethionine + Tetrahydropteroyltri-L-glutamate (R09365, EC 2.1.1.13, 2.1.1.14). Catalysed by 5-methyltetrahydrofolate--homocysteine methyltransferase: RR32_13300; 5-methyltetrahydropteroyltriglutamate--homocysteine methyltransferase: RR32_14645.
  L-Selenomethionine <=> Selenomethionyl-tRNA(Met). ATP + L-Selenomethionine + tRNA(Met) <=> AMP + Diphosphate + Selenomethionyl-tRNA(Met) (R04773, EC 6.1.1.10). Catalysed by methionyl-tRNA synthetase: metG (RR32_14300).
  Guanosine 3'-phosphate <=> Guanosine. Guanosine 3'-phosphate + H2O <=> Guanosine + Orthophosphate (R02148, EC 3.1.3.6). Catalysed by 5'/3'-nucleotidase: RR32_05465.
  trans-3-Chloroallyl aldehyde <=> trans-3-Chloro-2-propene-1-ol. trans-3-Chloro-2-propene-1-ol + NAD+ <=> trans-3-Chloroallyl aldehyde + NADH + H+ (R05233, EC 1.1.1.1). Catalysed by alcohol dehydrogenase: RR32_03890, RR32_07655; S-(hydroxymethyl)glutathione dehydrogenase / alcohol dehydrogenase: RR32_09050, RR32_18300; alcohol dehydrogenase: RR32_07350.
  cis-3-Chloroallyl aldehyde <=> cis-3-Chloro-2-propene-1-ol. cis-3-Chloro-2-propene-1-ol + NAD+ <=> cis-3-Chloroallyl aldehyde + NADH + H+ (R05234, EC 1.1.1.1). Catalysed by alcohol dehydrogenase: RR32_03890, RR32_07655; S-(hydroxymethyl)glutathione dehydrogenase / alcohol dehydrogenase: RR32_09050, RR32_18300; alcohol dehydrogenase: RR32_07350.
  Adipyl-CoA <=> 5-Carboxy-2-pentenoyl-CoA. Adipyl-CoA + FAD <=> 5-Carboxy-2-pentenoyl-CoA + FADH2 (R06943, EC 1.3.99.-). Catalysed by acyl-CoA dehydrogenase: RR32_11135, RR32_11195.
  (R,R)-Tartaric acid <=> 2-Hydroxy-3-oxosuccinate. (R,R)-Tartaric acid + NAD+ <=> 2-Hydroxy-3-oxosuccinate + NADH + H+ (R06180, EC 1.1.1.93). Catalysed by tartrate dehydrogenase/decarboxylase / D-malate dehydrogenase: RR32_13950.
  1-(1-Alkenyl)-sn-glycero-3-phosphoethanolamine <=> O-1-Alk-1-enyl-2-acyl-sn-glycero-3-phosphoethanolamine. O-1-Alk-1-enyl-2-acyl-sn-glycero-3-phosphoethanolamine + H2O <=> 1-(1-Alkenyl)-sn-glycero-3-phosphoethanolamine + Carboxylate (R07379, EC 3.1.1.4). Catalysed by phospholipase A1/A2: RR32_08260.
  2-Fluorobenzoate <=> 2-Fluorocyclohexadiene-cis,cis-1,2-diol-1-carboxylate. 2-Fluorobenzoate + NADH + H+ + Oxygen <=> 2-Fluorocyclohexadiene-cis,cis-1,2-diol-1-carboxylate + NAD+ (R08100, EC 1.14.12.10). Catalysed by benzoate/toluate 1,2-dioxygenase subunit alpha: RR32_12255; benzoate/toluate 1,2-dioxygenase subunit beta: RR32_12260; benzoate/toluate 1,2-dioxygenase reductase component: RR32_12265.
  3-Fluorobenzoate <=> 5-Fluorocyclohexadiene-cis,cis-1,2-diol-1-carboxylate. 3-Fluorobenzoate + NADH + H+ + Oxygen <=> 5-Fluorocyclohexadiene-cis,cis-1,2-diol-1-carboxylate + NAD+ (R08109, EC 1.14.12.10). Catalysed by benzoate/toluate 1,2-dioxygenase subunit alpha: RR32_12255; benzoate/toluate 1,2-dioxygenase subunit beta: RR32_12260; benzoate/toluate 1,2-dioxygenase reductase component: RR32_12265.
  5-Fluorocyclohexadiene-cis,cis-1,2-diol-1-carboxylate <=> 4-Fluorocatechol. 5-Fluorocyclohexadiene-cis,cis-1,2-diol-1-carboxylate + NAD+ <=> 4-Fluorocatechol + NADH + CO2 + H+ (R08112, EC 1.3.1.25). Catalysed by dihydroxycyclohexadiene carboxylate dehydrogenase: RR32_12270.
  4-Fluorocatechol <=> 3-Fluoro-cis,cis-muconate. 4-Fluorocatechol + Oxygen <=> 3-Fluoro-cis,cis-muconate (R08115, EC 1.13.11.1). Catalysed by catechol 1,2-dioxygenase: RR32_08620.
  3-Fluoro-cis,cis-muconate <=> 4-Fluoromuconolactone (R08116, EC 5.5.1.1). Catalysed by muconate cycloisomerase: RR32_08630.
  4-Fluorobenzoate <=> 4-Fluorocyclohexadiene-cis,cis-1,2-diol-1-carboxylate. 4-Fluorobenzoate + NADH + H+ + Oxygen <=> 4-Fluorocyclohexadiene-cis,cis-1,2-diol-1-carboxylate + NAD+ (R08110, EC 1.14.12.10). Catalysed by benzoate/toluate 1,2-dioxygenase subunit alpha: RR32_12255; benzoate/toluate 1,2-dioxygenase subunit beta: RR32_12260; benzoate/toluate 1,2-dioxygenase reductase component: RR32_12265.
  4-Fluorocyclohexadiene-cis,cis-1,2-diol-1-carboxylate <=> 4-Fluorocatechol. 4-Fluorocyclohexadiene-cis,cis-1,2-diol-1-carboxylate + NAD+ <=> 4-Fluorocatechol + NADH + CO2 + H+ (R08113, EC 1.3.1.25). Catalysed by dihydroxycyclohexadiene carboxylate dehydrogenase: RR32_12270.
  FADH2 <=> FAD. FADH2 + NAD+ <=> FAD + NADH + H+ (R09748, EC 1.5.1.36). Catalysed by 4-hydroxyphenylacetate 3-hydroxylase, reductase component: RR32_08565.
  Reduced riboflavin <=> Riboflavin. Reduced riboflavin + NAD+ <=> Riboflavin + NADH + H+ (R09750, EC 1.5.1.36). Catalysed by 4-hydroxyphenylacetate 3-hydroxylase, reductase component: RR32_08565.
  L-Allothreonine <=> L-2-Amino-3-oxobutanoic acid. L-Allothreonine + NADP+ <=> L-2-Amino-3-oxobutanoic acid + NADPH + H+ (R10851, EC 1.1.1.381). Catalysed by 3-hydroxy acid dehydrogenase / malonic semialdehyde reductase: RR32_05060.
  (S)-2-Aminobutanoate <=> 2-Oxobutanoate. (S)-2-Aminobutanoate + 2-Oxoglutarate <=> 2-Oxobutanoate + L-Glutamate (R10991, EC 2.6.1.42). Catalysed by branched-chain amino acid aminotransferase: RR32_02870.
  (S)-2-Aminobutanoate <=> gamma-L-Glutamyl-L-2-aminobutyrate. ATP + L-Glutamate + (S)-2-Aminobutanoate <=> ADP + Orthophosphate + gamma-L-Glutamyl-L-2-aminobutyrate (R10993, EC 6.3.2.2). Catalysed by glutamate---cysteine ligase: RR32_00565.
  gamma-L-Glutamyl-L-2-aminobutyrate <=> Ophthalmate. ATP + gamma-L-Glutamyl-L-2-aminobutyrate + Glycine <=> ADP + Orthophosphate + Ophthalmate (R10994, EC 6.3.2.3). Catalysed by glutathione synthase: RR32_00735.
  H. pylori KDO2-lipid IVA <=> Stearoyl-KDO2-lipid IVA. Octadecanoyl-[acyl-carrier protein] + H. pylori KDO2-lipid IVA <=> Stearoyl-KDO2-lipid IVA + Acyl-carrier protein (R12193, EC 2.3.1.-). Catalysed by Kdo2-lipid IVA lauroyltransferase/acyltransferase: RR32_04735, RR32_15895.
  2-Aminoethylphosphonate <=> Phosphonoacetaldehyde. 2-Aminoethylphosphonate + Oxygen + H2O <=> Phosphonoacetaldehyde + Ammonia + Hydrogen peroxide (R13389, EC 1.5.3.27). Catalysed by 2-(methylaminoethyl)phosphonate oxidase: RR32_11215.
  Acyl-[acyl-carrier protein] + Malonyl-[acyl-carrier protein] <=> 3-Oxoacyl-[acyl-carrier protein] + CO2 + Acyl-carrier protein (R02768, EC 2.3.1.41). Catalysed by 3-oxoacyl-[acyl-carrier-protein] synthase I: RR32_13890, RR32_17625.

Other genes on the map
  RR32_08215: membrane protein [K00424; EC 7.1.1.7]
  RR32_02980: acyl-CoA desaturase [K00507; EC 1.14.19.1]
  RR32_06720: stearoyl-CoA 9-desaturase [K00507; EC 1.14.19.1]
  RR32_17265: ATP synthase F0F1 subunit A [K02108]
  RR32_17255: ATP synthase subunit B [K02109]
  RR32_17260: ATP synthase subunit C [K02110]
  RR32_17245: ATP F0F1 synthase subunit alpha [K02111; EC 7.1.2.2, 7.2.2.1]
  RR32_17235: ATP synthase F0F1 subunit beta [K02112; EC 7.1.2.2, 7.2.2.1]
  RR32_17250: ATP synthase F0F1 subunit delta [K02113]
  RR32_17230: ATP synthase F0F1 subunit epsilon [K02114]
  RR32_17240: ATP F0F1 synthase subunit gamma [K02115]
  RR32_06990: cytochrome o ubiquinol oxidase subunit III [K02299]
  RR32_06985: cytochrome o ubiquinol oxidase subunit IV [K02300]
  RR32_01570: peptide ABC transporter permease [K03587; EC 3.4.16.4]
  RR32_13210: peptidoglycan transglycosylase [K03814; EC 2.4.99.28]
  RR32_12590: Rieske (2Fe-2S) protein [K03862; EC 1.14.13.82]
  RR32_12595: Vanillate O-demethylase oxidoreductase [K03863]
  RR32_05215: NADH dehydrogenase [K03885; EC 1.6.5.9]
  RR32_06195: penicillin-binding protein [K05365; EC 2.4.99.28, 3.4.16.4]
  RR32_01600: penicillin-binding protein [K05366; EC 2.4.99.28, 3.4.16.4]
  RR32_13055: penicillin-binding protein [K05515; EC 3.4.16.4]
  RR32_05220: D-alanyl-D-alanine carboxypeptidase [K07258; EC 3.4.16.4]
  RR32_05450: D-alanyl-D-alanine carboxypeptidase [K07258; EC 3.4.16.4]
  RR32_05335: acyl-CoA desaturase [K22769; EC 1.14.19.-]
  RR32_17840: fatty acid desaturase [K22769; EC 1.14.19.-]
  RR32_05330: oxidoreductase [K22770]
  RR32_17845: oxidoreductase [K22770]
  RR32_02415: fumarylacetoacetate hydrolase [K29029; EC 5.3.2.2]

This pathway is Metabolic pathways - Acinetobacter nosocomialis.
KEGG pathway ano01100

Modules complete in this genome
  Valine/isoleucine biosynthesis, pyruvate => valine / 2-oxobutanoate => isoleucine (M00019)
  Serine biosynthesis, glycerate-3P => serine (M00020)
  Cysteine biosynthesis, serine => cysteine (M00021)
  Shikimate pathway, phosphoenolpyruvate + erythrose-4P => chorismate (M00022)
  Tryptophan biosynthesis, chorismate => tryptophan (M00023)
  Phenylalanine biosynthesis, chorismate => phenylpyruvate => phenylalanine (M00024)
  Tetrahydrofolate biosynthesis, GTP => THF (M00126)
  Histidine biosynthesis, PRPP => histidine (M00026)
  Ornithine biosynthesis, glutamate => ornithine (M00028)
  De novo purine biosynthesis, PRPP + glutamine => IMP (M00048)
  Adenine ribonucleotide biosynthesis, IMP => ADP,ATP (M00049)
  Guanine ribonucleotide biosynthesis, IMP => GDP,GTP (M00050)
  Pyrimidine ribonucleotide biosynthesis, UMP => UDP/UTP,CDP/CTP (M00052)
  Deoxyribonucleotide biosynthesis, ADP/GDP/CDP/UDP => dATP/dGTP/dCTP/dUTP (M00053)
  Tyrosine biosynthesis, chorismate => arogenate => tyrosine (M00040)
  beta-Oxidation, acyl-CoA synthesis (M00086)
  CMP-KDO biosynthesis, ribulose-5P => CMP-KDO (M00063)
  Cytochrome bd ubiquinol oxidase (M00153)
  Histidine degradation, histidine => N-formiminoglutamate => glutamate (M00045)
  NADH:quinone oxidoreductase, prokaryotes (M00144)
  Succinate dehydrogenase, prokaryotes (M00149)
  Citrate cycle, first carbon oxidation, oxaloacetate => 2-oxoglutarate (M00010)
  Citrate cycle, second carbon oxidation, 2-oxoglutarate => oxaloacetate (M00011)
  Glyoxylate cycle (M00012)
  Gluconeogenesis, oxaloacetate => fructose-6P (M00003)
  PRPP biosynthesis, ribose-5P => PRPP (M00005)
  Glutathione biosynthesis, glutamate => glutathione (M00118)
  Pentose phosphate pathway, non-oxidative phase, fructose-6P => ribose-5P (M00007)
  Citrate cycle (TCA cycle, Krebs cycle) (M00009)
  Proline biosynthesis, glutamate => proline (M00015)
  Lysine biosynthesis, succinyl-DAP pathway, aspartate => lysine (M00016)
  Threonine biosynthesis, aspartate => homoserine => threonine (M00018)
  Coenzyme A biosynthesis, pantothenate => CoA (M00120)
  Heme biosynthesis, plants and bacteria, glutamate => heme (M00121)
  Biotin biosynthesis, pimeloyl-ACP/CoA => biotin (M00123)
  Purine degradation, xanthine => urea (M00546)
  Betaine biosynthesis, choline => betaine (M00555)
  Cytochrome o ubiquinol oxidase (M00417)
  Benzoate degradation, benzoate => catechol / methylbenzoate => methylcatechol (M00551)
  Anthranilate degradation, anthranilate => catechol (M00637)
  Catechol ortho-cleavage, catechol => 3-oxoadipate (M00568)
  Isoleucine biosynthesis, threonine => 2-oxobutanoate => isoleucine (M00570)
  Pimeloyl-ACP biosynthesis, BioC-BioH pathway, malonyl-ACP => pimeloyl-ACP (M00572)
  F-type ATPase, prokaryotes and chloroplasts (M00157)
  Phosphate acetyltransferase-acetate kinase pathway, acetyl-CoA => acetate (M00579)
  Leucine biosynthesis, 2-oxoisovalerate => 2-oxoisocaproate (M00432)
  Fatty acid biosynthesis, elongation (M00083)
  CAM (Crassulacean acid metabolism), dark (M00168)
  Pyruvate oxidation, pyruvate => acetyl-CoA (M00307)
  beta-Oxidation (M00087)
  Phosphatidylethanolamine (PE) biosynthesis, PA => PS => PE (M00093)
  Arginine biosynthesis, ornithine => arginine (M00844)
  Siroheme biosynthesis, glutamyl-tRNA => siroheme (M00846)
  Arginine succinyltransferase pathway, arginine => glutamate (M00879)
  Lipoic acid biosynthesis, plants and bacteria, octanoyl-ACP => dihydrolipoyl-E2/H (M00881)
  Pyrimidine deoxyribonucleotide biosynthesis, UDP => dTTP (M00938)
  Hydroxyproline degradation, trans-4-hydroxy-L-proline => 2-oxoglutarate (M00948)
  Proline degradation, proline => glutamate (M00970)
  Guanine ribonucleotide degradation, GMP => Urate (M00959)
  UDP-GlcNAc biosynthesis, prokaryotes, Fru-6P => UDP-GlcNAc (M00909)
  Adenine ribonucleotide degradation, AMP => Urate (M00958)
  Thiamine salvage pathway, HMP/HET => TMP (M00899)
  UDP-MurNAc biosynthesis, Fru-6P => UDP-MurNAc (M00995)
  PreQ1 biosynthesis, GTP => 7-Aminomethyl-7-deazaguanine (M00988)
  UDP-MurNAc biosynthesis, anhMurNAc => UDP-MurNAc (M00996)
  Methylcitrate cycle (M00982)

Related pathways
  Glycolysis / Gluconeogenesis; Citrate cycle (TCA cycle); Pentose phosphate pathway; Pentose and glucuronate interconversions; Fructose and mannose metabolism; Galactose metabolism; Ascorbate and aldarate metabolism; Fatty acid biosynthesis; Fatty acid degradation; Mycolic acid biosynthesis; Ubiquinone and other terpenoid-quinone biosynthesis; Oxidative phosphorylation; Arginine biosynthesis; Purine metabolism; Pyrimidine metabolism; Alanine, aspartate and glutamate metabolism; Glycine, serine and threonine metabolism; Monobactam biosynthesis; Cysteine and methionine metabolism; Valine, leucine and isoleucine degradation; Valine, leucine and isoleucine biosynthesis; Lysine biosynthesis; Lysine degradation; Arginine and proline metabolism; Carbapenem biosynthesis; Histidine metabolism; Tyrosine metabolism; Phenylalanine metabolism; Chlorocyclohexane and chlorobenzene degradation; Benzoate degradation; Fluorobenzoate degradation; Tryptophan metabolism; Phenylalanine, tyrosine and tryptophan biosynthesis; Novobiocin biosynthesis; beta-Alanine metabolism; Taurine and hypotaurine metabolism; Phosphonate and phosphinate metabolism; Selenocompound metabolism; Cyanoamino acid metabolism; D-Amino acid metabolism; Glutathione metabolism; Starch and sucrose metabolism; Amino sugar and nucleotide sugar metabolism; Streptomycin biosynthesis; Polyketide sugar unit biosynthesis; Acarbose and validamycin biosynthesis; Lipopolysaccharide biosynthesis; O-Antigen nucleotide sugar biosynthesis; Exopolysaccharide biosynthesis; Peptidoglycan biosynthesis; Teichoic acid biosynthesis; Glycerolipid metabolism; Inositol phosphate metabolism; Glycerophospholipid metabolism; Ether lipid metabolism; alpha-Linolenic acid metabolism; Pyruvate metabolism; Xylene degradation; Toluene degradation; Chloroalkane and chloroalkene degradation; Naphthalene degradation; Aminobenzoate degradation; Glyoxylate and dicarboxylate metabolism; Nitrotoluene degradation; Propanoate metabolism; Styrene degradation; Butanoate metabolism; C5-Branched dibasic acid metabolism; One carbon pool by folate; Methane metabolism; Carbon fixation by Calvin cycle; Other carbon fixation pathways; Thiamine metabolism; Riboflavin metabolism; Vitamin B6 metabolism; Nicotinate and nicotinamide metabolism; Pantothenate and CoA biosynthesis; Biotin metabolism; Lipoic acid metabolism; Folate biosynthesis; Atrazine degradation; Porphyrin metabolism; Terpenoid backbone biosynthesis; Limonene degradation; Pinene, camphor and geraniol degradation; Nitrogen metabolism; Sulfur metabolism; Caprolactam degradation; Biosynthesis of various alkaloids; Biosynthesis of various other secondary metabolites; Biosynthesis of various antibiotics; Biosynthesis of various plant secondary metabolites; Biosynthesis of unsaturated fatty acids; Biosynthesis of siderophore group nonribosomal peptides
